BPE_RA9 (Devlin-Moyer/macaw): L-arginine biosynthesis III (via N-acetyl-L-citrulline)
Organism: an organism or community that the file does not name
5 reactions and 7 genes.

1. N-acetylornithine aminotransferase;acetylornithine transaminase, EC 2.6.1.11
   2-oxoglutarate + N-acetyl-L-ornithine <=> N-acetyl-L-glutamate 5-semialdehyde + L-glutamate  (system)
   Genes: BP0451 or BP3539

2. acetylglutamate synthase;L-glutamate N-acetyltransferase;N-acetylglutamate synthase, EC 2.3.1.1
   acetyl-CoA + L-glutamate <=> N-acetyl-L-glutamate + CoA + H+  (system)
   Genes: BP2335

3. carbamoyl phosphate synthase;carbamoyl-phosphate synthetase;glutamine-dependent carbamoyl-phosphate synthase;carbamoyl-phosphate synthase (glutamine-hydrolysing);carbamoyl phosphate synthetase, EC 6.3.5.5
   2 ATP + L-glutamine + hydrogencarbonate + H2O => 2 ADP + carbamoyl phosphate + L-glutamate + 2 H+ + phosphate  (system)
   Genes: BP1452 or BP1453

4. argininosuccinate synthase;arginosuccinate synthetase, EC 6.3.4.5
   ATP + L-aspartate + L-citrulline => AMP + L-arginino-succinate + diphosphate + H+  (system)
   Genes: BP3537

5. argininosuccinate lyase;argininosuccinase, EC 4.3.2.1
   L-arginino-succinate <=> L-arginine + fumarate  (system)
   Genes: BP2702

Genes: BP2335, BP0451, BP3539, BP1452, BP1453, BP2702, BP3537